Cardiolipin Biosynthesis CL(18:1(9Z)/16:0/18:4(6Z,9Z,12Z,15Z)/20:2(11Z,14Z)) (SMP0652009)

Organism: Rattus norvegicus
Category: Metabolite Pathway / Metabolic
Propagated by homology from SMP0214127

Description
Cardiolipin (CL) is an important component of the inner mitochondrial membrane where it constitutes about 20% of the total lipid composition. It is essential for the optimal function of numerous enzymes that are involved in mitochondrial energy metabolism (Wikipedia). Cardiolipin biosynthesis occurs mainly in the mitochondria, but there also exists an alternative synthesis route for CDP-diacylglycerol that takes place in the endoplasmic reticulum. This second route may supplement this pathway. All membrane-localized enzymes are coloured dark green in the image. First, dihydroxyacetone phosphate (or glycerone phosphate) from glycolysis is used by the cytosolic enzyme glycerol-3-phosphate dehydrogenase [NAD(+)] to synthesize sn-glycerol 3-phosphate. Second, the mitochondrial outer membrane enzyme glycerol-3-phosphate acyltransferase esterifies an acyl-group to the sn-1 position of sn-glycerol 3-phosphate to form 1-acyl-sn-glycerol 3-phosphate (lysophosphatidic acid or LPA). Third, the enzyme 1-acyl-sn-glycerol-3-phosphate acyltransferase converts LPA into phosphatidic acid (PA or 1,2-diacyl-sn-glycerol 3-phosphate) by esterifying an acyl-group to the sn-2 position of the glycerol backbone. PA is then transferred to the inner mitochondrial membrane to continue cardiolipin synthesis. Fourth, magnesium-dependent phosphatidate cytidylyltransferase catalyzes the conversion of PA into CDP-diacylglycerol. Fifth, CDP-diacylglycerol--glycerol-3-phosphate 3-phosphatidyltransferase synthesizes phosphatidylglycerophosphate (PGP). Sixth, phosphatidylglycerophosphatase and protein-tyrosine phosphatase dephosphorylates PGP to form phosphatidylglycerol (PG). Last, cardiolipin synthase catalyzes the synthesis of cardiolipin by transferring a phosphatidyl group from a second CDP-diacylglycerol to PG. It requires a divalent metal cation cofactor.

References
PMID 15057822, PMID 22673903, PMID 15489334, PMID 15632090